One subsystem of AGORA2 Escherichia coli 180600, a genome-scale metabolic model of Escherichia coli 180600, version 2.01: 30 reactions and 30 genes.

- D-Arabinose 5-phosphate + Water + Phosphoenolpyruvate ⇌ 3-Deoxy-D-manno-octulosonate 8-phosphate + hydrogenphosphate in the cytosol. 3-deoxy-D-manno-octulosonic-acid 8-phosphate synthease, reversible (EC 2.5.1.55), encoded by EC180600_RS08345.
- Water + 3-Deoxy-D-manno-octulosonate 8-phosphate → 3-Deoxy-D-manno-2-octulosonate + hydrogenphosphate in the cytosol. 3-deoxy-manno-octulosonate-8-phosphatase (EC 3.1.3.45), encoded by EC180600_RS19345.
- CTP + 3-Deoxy-D-manno-2-octulosonate → CMP-3-deoxy-D-manno-octulosonate + Diphosphate in the cytosol. 3-deoxy-manno-octulosonate cytidylyltransferase (EC 2.7.7.38), encoded by (WP_000011616.1 or EC180600_RS06540) or (EC180600_RS02740 or EC180600_RS09225 or WP_000922446.1).
- CMP-3-deoxy-D-manno-octulosonate + KDO-lipid IV(A) ⇌ CMP + proton + KDO(2)-lipid IV(A) in the cytosol. 3-deoxy-D-manno-octulosonic acid transferase (EC 2.4.99.13), no gene assigned.
- Dodecanoyl-ACP (n-C12:0ACP) + KDO(2)-lipid IV(A) → acyl carrier protein + KDO(2)-lipid IV(A) with laurate in the cytosol. Endotoxin Synthesis (lauroyl transferase) (EC 2.3.1.-), encoded by EC180600_RS07625 or EC180600_RS11625 or EC180600_RS14265.
- KDO(2)-lipid IV(A) with laurate + Myristoyl-ACP (n-C14:0ACP) → acyl carrier protein + KDO(2)-lipid (A) in the cytosol. Endotoxin Synthesis (myristoyl transferase) (EC 2.3.1.-), encoded by WP_001581097.1.
- ADP-L-glycero-D-manno-heptose + KDO(2)-lipid (A) → ADP + proton + heptosyl-kdo2-lipidA in the cytosol. heptosyltransferase I (LPS core synthesis) (EC 2.4.1.-), encoded by EC180600_RS21160.
- ADP-L-glycero-D-manno-heptose + heptosyl-kdo2-lipidA → ADP + proton + heptosyl-heptosyl-kdo2-lipidA in the cytosol. heptosyltransferase II (LPS core synthesis) (EC 2.4.1.-), encoded by EC180600_RS21155.
- ATP + heptosyl-heptosyl-kdo2-lipidA → ADP + proton + phospho-heptosyl-heptosyl-kdo2-lipidA in the cytosol. LPS heptose kinase I (LPS core synthesis) (EC 2.7.1.166), encoded by EC180600_RS21195.
- ADP-L-glycero-D-manno-heptose + phospho-heptosyl-heptosyl-kdo2-lipidA → ADP + proton + heptosyl-phospho-heptosyl-heptosyl-kdo2-lipidA in the cytosol. heptosyltransferase III (LPS core synthesis) (EC 2.4.1.-), encoded by EC180600_RS21205.
- ATP + heptosyl-phospho-heptosyl-heptosyl-kdo2-lipidA → ADP + proton + phospho-heptosyl-phospho-heptosyl-heptosyl-kdo2-lipidA in the cytosol. LPS heptose kinase II (LPS core synthesis) (EC 2.7.1.167), encoded by EC180600_RS21180.
- CMP-3-deoxy-D-manno-octulosonate + phospho-heptosyl-phospho-heptosyl-heptosyl-kdo2-lipidA → CMP + proton + kdo-phospho-heptosyl-phospho-heptosyl-heptosyl-kdo2-lipidA in the cytosol. 3-deoxy-D-manno-octulosonic acid transferase III (LPS core biosynthesis) (EC 2.4.99.12), no gene assigned.
- dTDP-L-rhamnose + kdo-phospho-heptosyl-phospho-heptosyl-heptosyl-kdo2-lipidA → dTDP + proton + inner core oligosaccharide lipid A (E coli) in the cytosol. rhamnosyltransferase I (LPS core biosynthesis) (EC 2.4.1.-), no gene assigned.
- inner core oligosaccharide lipid A (E coli) + UDPglucose → glucosyl-inner core oligosaccharide lipid A + proton + UDP in the cytosol. glucosyltransferase I (LPS core synthesis) (EC 2.4.1.-), encoded by EC180600_RS21200.
- glucosyl-inner core oligosaccharide lipid A + UDPglucose → galactosyl-glucosyl-inner core oligosaccharide lipid A + proton + UDP in the cytosol. galactosyltransferase I (LPS core synthesis) (EC 2.4.1.-), no gene assigned.
- galactosyl-glucosyl-inner core oligosaccharide lipid A + UDPglucose → glucosyl-galactosyl-glucosyl-inner core oligosaccharide lipid A + proton + UDP in the cytosol. glucosyltransferase II (LPS core synthesis) (EC 2.4.1.-), no gene assigned.
- glucosyl-galactosyl-glucosyl-inner core oligosaccharide lipid A + UDPglucose → glucosyl-glucosyl-galactosyl-glucosyl-inner core oligosaccharide lipid A + proton + UDP in the cytosol. glucosyltransferase III (LPS core synthesis) (EC 2.4.1.-), encoded by EC180600_RS21175.
- ADP-L-glycero-D-manno-heptose + glucosyl-glucosyl-galactosyl-glucosyl-inner core oligosaccharide lipid A → ADP + core oligosaccharide lipid A + proton in the cytosol. heptosyltransferase IV (LPS core synthesis) (EC 2.4.1.56), no gene assigned.
- CMP-3-deoxy-D-manno-octulosonate + 2,3,23-Tetrakis(beta-hydroxymyristoyl)-D-glucosaminyl-1,6-beta-D-glucosamine 1,4-bisphosphate → CMP + proton + KDO-lipid IV(A) in the cytosol. 3-deoxy-D-manno-octulosonic acid transferase (EC 2.4.99.12), no gene assigned.
- Sedoheptulose 7-phosphate ⇌ D-Glycero-D-manno-heptose 7-phosphate in the cytosol. sedoheptulose 7-phosphate isomerase (reversible) (EC 5.3.1.-), no gene assigned.
- ATP + D-Glycero-D-manno-heptose 7-phosphate → ADP + D-Glycero-D-manno-heptose 1,7-bisphosphate + proton in the cytosol. D-glycero-D-manno-heptose 7-phosphate kinase (EC 2.7.1.167, 2.7.7.70), no gene assigned.
- D-Glycero-D-manno-heptose 1,7-bisphosphate + Water → D-Glycero-D-manno-heptose 1-phosphate + hydrogenphosphate in the cytosol. D-glycero-D-manno-heptose 1,7-bisphosphate phosphatase (EC 3.1.3.82, 3.1.3.83), encoded by EC180600_RS02870.
- ATP + D-Glycero-D-manno-heptose 1-phosphate + proton → ADP-D-glycero-D-manno-heptose + Diphosphate in the cytosol. D-glycero-D-manno-hepose 1-phosphate adenyltransferase (EC 2.7.1.167, 2.7.7.70), no gene assigned.
- ADP-D-glycero-D-manno-heptose → ADP-L-glycero-D-manno-heptose in the cytosol. ADP-D-glycero-D-manno-heptose epimerase (EC 5.1.3.20), encoded by EC180600_RS21150 or WP_001365511.1.
- dTDP-4-dehydro-6-deoxy-L-mannose(2-) + proton + Nicotinamide adenine dinucleotide phosphate - reduced ⇌ dTDP-L-rhamnose + Nicotinamide adenine dinucleotide phosphate in the cytosol. dTDP-4-dehydrorhamnose reductase, reversible (EC 1.1.1.133), no gene assigned.
- Water + UDP-3-O-(3-hydroxytetradecanoyl)-N-acetylglucosamine → Acetate + UDP-3-O-(3-hydroxytetradecanoyl)-D-glucosamine in the cytosol. UDP-3-O-acetylglucosamine deacetylase (EC 3.5.1.108), encoded by WP_001648399.1 or EC180600_RS02315.
- (R)-3-Hydroxytetradecanoyl-[acyl-carrier protein] + UDP-3-O-(3-hydroxytetradecanoyl)-D-glucosamine → acyl carrier protein + proton + UDP-2,3-bis(3-hydroxytetradecanoyl)glucosamine in the cytosol. UDP-3-O-(3-hydroxymyristoyl)glucosamine acyltransferase (EC 2.3.1.191), encoded by EC180600_RS02760.
- 2,3-Bis(3-hydroxytetradecanoyl)-beta-D-glucosaminyl 1-phosphate + UDP-2,3-bis(3-hydroxytetradecanoyl)glucosamine → proton + Lipid A Disaccharide + UDP in the cytosol. Lipid A disaccaride synthase (EC 2.4.1.182), encoded by WP_001579921.1 or EC180600_RS02775.
- ATP + Lipid A Disaccharide → ADP + proton + 2,3,23-Tetrakis(beta-hydroxymyristoyl)-D-glucosaminyl-1,6-beta-D-glucosamine 1,4-bisphosphate in the cytosol. Tetraacyldisaccharide 4kinase (EC 2.7.1.130), encoded by WP_001361683.1 or EC180600_RS06525.
- Water + UDP-2,3-bis(3-hydroxytetradecanoyl)glucosamine → 2 proton + 2,3-Bis(3-hydroxytetradecanoyl)-beta-D-glucosaminyl 1-phosphate + UMP in the cytosol. UDP-sugar hydrolase (EC 3.6.1.45), encoded by WP_001361128.1 or EC180600_RS04330.

Subsystem: Lipopolysaccharide biosynthesis